A KEGG organism pathway
Organism: Acidovorax sp. JMULE5 (Prokaryotes > Bacteria > Betaproteobacteria > Acidovorax)
Genes are placed on KEGG's reference pathway by orthology. The organism may not use every step.
Only part of this genome's gene assignments is listed here.

## Interactions and regulation (reference wiring, genes placed by orthology)
* Key: -> activation, -| inhibition, => induced expression, =| repressed expression, --- binding, -+- dissociation, ..> indirect effect, -/- lost interaction, ... state change.
* Sulfate/Thiosulfate is linked to cysT (relation type not given)
* Orthophosphate is linked to the complex of pstA + pstC + pstS (relation type not given)
* Nitrate/Nitrite/Cyanate is linked to ntrB (relation type not given)
* Orthophosphoric monoester is linked to phnE (relation type not given)
* Lipopolysaccharide is linked to EXV95_04950 [wzm] (relation type not given)
* Alkanesulfonate is linked to ssuC (relation type not given)
* L-Glutamate/L-Aspartate is linked to EXV95_00975 [gltI]/EXV95_10000 [gltI] (relation type not given)
* L-Amino acid is linked to EXV95_07670 [aapJ] (relation type not given)
* Lipopolysaccharide is linked to the complex of lptB + lptG + lptF (relation type not given)
* L-Valine/L-Leucine/L-Isoleucine is linked to the complex of EXV95_06170 [livM] + EXV95_21670 [livH] + EXV95_00820 [livK] group (EXV95_00820 [livK], EXV95_05525 [livK], EXV95_06825 [livK], EXV95_16675 [livK], EXV95_20755 [livK]) (relation type not given)
* D-Methionine is linked to EXV95_03095 [metQ] (relation type not given)
* Urea is linked to the complex of urtE + urtD + urtC + urtB + urtA (relation type not given)
* Phospholipid is linked to the complex of EXV95_18200 [mlaF] + EXV95_21895 [mlaC] (relation type not given)
* D-Glucose/D-Mannose is linked to EXV95_21445 [gtsA] (relation type not given)
* Adenosine/Inosine/Uridine is linked to EXV95_05705 [nupB] (relation type not given)
* D-Galactofuranose is linked to EXV95_02885 [ytfT] (relation type not given)
* sn-Glycerol 3-phosphate is linked to the complex of ugpE + ugpB (relation type not given)
* Glycerol is linked to EXV95_14005 [glpV] (relation type not given)

## Genes
* EXV95_21670: branched-chain amino acid ABC transporter permease [K01997]
* EXV95_06170: branched-chain amino acid ABC transporter permease [K01998]
* EXV95_00820: ABC transporter substrate-binding protein [K01999]
* EXV95_05525: branched-chain amino acid ABC transporter substrate-binding protein [K01999]
* EXV95_06825: ABC transporter substrate-binding protein [K01999]
* EXV95_16675: amino acid ABC transporter substrate-binding protein [K01999]
* EXV95_20755: ABC transporter substrate-binding protein [K01999]
* pstC (EXV95_07615): phosphate transport system permease protein [K02037]
* pstA (EXV95_07610): phosphate transport system permease protein [K02038]
* pstS (EXV95_01505): phosphate transport system substrate-binding protein [K02040]
* pstS (EXV95_07620): phosphate transport system substrate-binding protein [K02040]
* phnE (EXV95_19640): phosphonate transport system permease protein [K02042]
* cysT (EXV95_03160): sulfate/thiosulfate transport system permease protein [K02046]
* EXV95_18200: ATP-binding cassette domain-containing protein [K02065]
* EXV95_03095: MetQ/NlpA family ABC transporter substrate-binding protein [K02073]
* ugpB (EXV95_22250): sn-glycerol 3-phosphate transport system substrate-binding protein [K05813]
* ugpE (EXV95_22240): sn-glycerol 3-phosphate transport system permease protein [K05815]
* EXV95_20285: D-ribose pyranase [K06726; EC 5.4.99.62]
* lptB (EXV95_14500): lipopolysaccharide export system ATP-binding protein [K06861; EC 7.5.2.5]
* lptF (EXV95_05545): lipopolysaccharide export system permease protein [K07091]
* EXV95_21895: ABC transporter substrate-binding protein [K07323]
* EXV95_04950: ABC transporter permease [K09690]
* EXV95_07670: amino acid ABC transporter substrate-binding protein [K09969]
* EXV95_00975: amino acid ABC transporter substrate-binding protein [K10001]
* EXV95_10000: amino acid ABC transporter substrate-binding protein [K10001]
* lptG (EXV95_05550): lipopolysaccharide export system permease protein [K11720]
* urtA (EXV95_22755): urea transport system substrate-binding protein [K11959]
* urtB (EXV95_22760): urea transport system permease protein [K11960]
* urtC (EXV95_22765): urea transport system permease protein [K11961]
* urtD (EXV95_22770): urea transport system ATP-binding protein [K11962]
* urtE (EXV95_22775): urea transport system ATP-binding protein [K11963]
* ssuC (EXV95_02695): sulfonate transport system permease protein [K15554]
* ntrB (EXV95_19920): nitrate/nitrite transport system permease protein [K15577]
* ntrB (EXV95_24705): nitrate/nitrite transport system permease protein [K15577]
* EXV95_21445: carbohydrate ABC transporter substrate-binding protein [K17315]
* EXV95_14005: carbohydrate ABC transporter substrate-binding protein [K17321]
* EXV95_23510: ABC transporter ATP-binding protein [K19340]
* EXV95_02885: ABC transporter permease [K23509]
* EXV95_05705: ABC transporter permease [K23535]

This pathway is ABC transporters - Acidovorax sp. JMULE5.
KEGG pathway aciv02010
Class: Environmental Information Processing > Membrane transport

The ATP-binding cassette (ABC) transporters form one of the largest known protein families, and are widespread in bacteria, archaea, and eukaryotes. They couple ATP hydrolysis to active transport of a wide variety of substrates such as ions, sugars, lipids, sterols, peptides, proteins, and drugs. The structure of a prokaryotic ABC transporter usually consists of three components; typically two integral membrane proteins each having six transmembrane segments, two peripheral proteins that bind and hydrolyze ATP, and a periplasmic (or lipoprotein) substrate-binding protein. Many of the genes for the three components form operons as in fact observed in many bacterial and archaeal genomes. On the other hand, in a typical eukaryotic ABC transporter, the membrane spanning protein and the ATP-binding protein are fused, forming a multi-domain protein with the membrane-spanning domain (MSD) and the nucleotide-binding domain (NBD).
